Path2Models BMID000000140545: genome-scale metabolic model of Haloferax volcanii (strain ATCC 29605 / DSM 3757 / JCM 8879 / NBRC 14742 / NCIMB 2012 / VKM B-1768 / DS2)
Generated automatically from KEGG and MetaCyc with the SuBliMinaL Toolbox for the Path2Models project (PMID 24180668). The file also holds 1642 placeholder transport steps without genes, one for each metabolite, which are not listed.

The model has 1498 reactions, 3223 metabolites and 1403 genes. Metabolites by compartment: intracellular 1595, extracellular 1595, biomass 33.
The model assigns no subsystems; reactions are grouped by the KEGG pathway of their KEGG reaction, so a group may be only a fragment of its pathway. Arrows are two-way because the pipeline did not curate directions.

Subsystems (reactions, genes):
- Reactions with no subsystem: 575, 511
- Purine metabolism: 72, 113
- Pyrimidine metabolism: 69, 88
- Arginine and proline metabolism: 46, 87
- Porphyrin and chlorophyll metabolism: 43, 50
- Glycolysis / Gluconeogenesis: 42, 78
- Methane metabolism: 39, 78
- Pyruvate metabolism: 37, 67
- Cysteine and methionine metabolism: 36, 44
- Glycine, serine and threonine metabolism: 35, 71
- Alanine, aspartate and glutamate metabolism: 29, 53
- Phenylalanine, tyrosine and tryptophan biosynthesis: 29, 44
- Carbon fixation pathways in prokaryotes: 27, 64
- Citrate cycle (TCA cycle): 26, 41
- Valine, leucine and isoleucine biosynthesis: 25, 32
- Aminoacyl-tRNA biosynthesis: 25, 52
- One carbon pool by folate: 24, 20
- Pentose phosphate pathway: 22, 40
- Amino sugar and nucleotide sugar metabolism: 21, 32
- Glyoxylate and dicarboxylate metabolism: 21, 46
- Nitrogen metabolism: 21, 28
- Lysine biosynthesis: 19, 32
- Valine, leucine and isoleucine degradation: 18, 32
- Histidine metabolism: 18, 27
- Carbon fixation in photosynthetic organisms: 17, 32
- Galactose metabolism: 17, 20
- Propanoate metabolism: 17, 31
- Glycerophospholipid metabolism: 17, 24
- Butanoate metabolism: 16, 44
- Pantothenate and CoA biosynthesis: 16, 31
- Folate biosynthesis: 16, 19
- Fructose and mannose metabolism: 15, 26
- Nicotinate and nicotinamide metabolism: 15, 19
- Fatty acid degradation: 14, 35
- Tryptophan metabolism: 14, 19
- Terpenoid backbone biosynthesis: 13, 23
- Ubiquinone and other terpenoid-quinone biosynthesis: 13, 15
- Phenylalanine metabolism: 13, 25
- Riboflavin metabolism: 13, 15
- Starch and sucrose metabolism: 12, 14
- Steroid biosynthesis: 12, 4
- Pentose and glucuronate interconversions: 11, 17
- Tyrosine metabolism: 11, 16
- Fatty acid biosynthesis: 10, 13
- Thiamine metabolism: 10, 13
- Benzoate degradation: 9, 16
- beta-Alanine metabolism: 9, 22
- Selenocompound metabolism: 9, 10
- alpha-Linolenic acid metabolism: 9, 14
- Fatty acid elongation: 8, 12
- Cyanoamino acid metabolism: 8, 16
- Streptomycin biosynthesis: 8, 15
- Carotenoid biosynthesis: 8, 5
- Inositol phosphate metabolism: 7, 15
- Chloroalkane and chloroalkene degradation: 7, 7
- Glutathione metabolism: 6, 8
- Ascorbate and aldarate metabolism: 6, 8
- Sulfur metabolism: 6, 11
- Vitamin B6 metabolism: 6, 10
- Phenylpropanoid biosynthesis: 6, 4
- Lysine degradation: 5, 12
- C5-Branched dibasic acid metabolism: 5, 13
- Glycerolipid metabolism: 5, 10
- Aminobenzoate degradation: 5, 14
- Biotin metabolism: 5, 4
- Biosynthesis of unsaturated fatty acids: 4, 5
- Isoquinoline alkaloid biosynthesis: 4, 5
- Polyketide sugar unit biosynthesis: 4, 7
- Lipoic acid metabolism: 4, 3
- Toluene degradation: 4, 4
- Synthesis and degradation of ketone bodies: 3, 6
- D-Glutamine and D-glutamate metabolism: 3, 14
- Glucosinolate biosynthesis: 3, 3
- Geraniol degradation: 3, 2
- Sesquiterpenoid and triterpenoid biosynthesis: 3, 2
- Retinol metabolism: 3, 3
- Biosynthesis of siderophore group nonribosomal peptides: 2, 4
- Taurine and hypotaurine metabolism: 2, 6
- Novobiocin biosynthesis: 2, 5
- Tropane, piperidine and pyridine alkaloid biosynthesis: 2, 3
- Phosphonate and phosphinate metabolism: 2, 2
- Butirosin and neomycin biosynthesis: 2, 2
- Chlorocyclohexane and chlorobenzene degradation: 2, 4
- Naphthalene degradation: 2, 1
- N-Glycan biosynthesis: 2, 2
- Steroid hormone biosynthesis: 2, 4
- Steroid degradation: 2, 4
- Monoterpenoid biosynthesis: 2, 0
- Atrazine degradation: 1, 6
- Betalain biosynthesis: 1, 1
- Caprolactam degradation: 1, 6
- Benzoxazinoid biosynthesis: 1, 3
- Biosynthesis of vancomycin group antibiotics: 1, 2
- Tetracycline biosynthesis: 1, 1
- Aflatoxin biosynthesis: 1, 1
- Various types of N-glycan biosynthesis: 1, 1
- Limonene and pinene degradation: 1, 3
- Ethylbenzene degradation: 1, 1
- Nitrotoluene degradation: 1, 2
- Caffeine metabolism: 1, 1
- Brassinosteroid biosynthesis: 1, 4
- Styrene degradation: 1, 1
- Flavonoid biosynthesis: 1, 1
- Stilbenoid, diarylheptanoid and gingerol biosynthesis: 1, 1
- Dioxin degradation: 1, 3
- Xylene degradation: 1, 3

Biomass reaction BIOMASS_REACTION: glycine + L-tyrosine zwitterion + L-aspartate(1-) + L-lysinium(1+) + L-threonine zwitterion + L-isoleucine zwitterion + L-leucine zwitterion + L-valine zwitterion + L-argininium(1+) + L-asparagine zwitterion + glutamate(1-) + L-glutamine zwitterion + L-proline + L-histidine zwitterion + L-alanine zwitterion + L-serine + L-cysteine zwitterion + L-methionine zwitterion + L-phenylalanine + L-tryptophan zwitterion + AMP + GMP(3-) + CMP + UMP(2-) + dAMP + dGMP(2-) + dCMP(2-) + dTMP + glycogen + ATP => ADP + phosphate + biomass